One subsystem of AGORA2 Klebsiella pneumoniae UHKPC32, a genome-scale metabolic model of Klebsiella pneumoniae UHKPC32, version 2.01: 15 reactions and 28 genes.
Reactions are grouped by the subsystem they have in other AGORA2 strains.

1. Erythrose 4-phosphate dehydrogenase, EC 1.2.1.72
   D-Erythrose 4-phosphate + H2O + NAD+ <=> 4-Phospho-D-erythronate + 2 H+ + NADH  (cytoplasm)
   Genes: HK48_RS07695 or HK48_RS05210 or HK48_RS08050 or HK48_RS15575

2. Erythronate 4-phosphate (4per) dehydrogenase, EC 1.1.1.290
   4-Phospho-D-erythronate + NAD+ <=> H+ + NADH + 2-Oxo-3-hydroxy-4-phosphobutanoate  (cytoplasm)
   Genes: 1284822.3.1261_3.peg or 1284822.3.3426_4.peg or 1284822.3.4179_4.peg or 1284822.3.4180_4.peg or 1284822.3.4549_4.peg

3. O-Phospho-4-hydroxy-L-threonine:2-oxoglutarate aminotransferase, EC 2.6.1.52
   L-glutamate + 2-Oxo-3-hydroxy-4-phosphobutanoate <=> 2-Oxoglutarate + O-Phospho-4-hydroxy-L-threonine  (cytoplasm)
   Genes: 1284822.3.589.peg

4. 4-Hydroxy-L-threonine synthase, EC 4.2.3.1
   H2O + O-Phospho-4-hydroxy-L-threonine => 4-Hydroxy-L-threonine + phosphate  (cytoplasm)
   Genes: WP_002887863.1 or HK48_RS25705

5. NAD-dependent threonine 4-phosphate dehydrogenase, EC 1.1.1.262
   NAD+ + O-Phospho-4-hydroxy-L-threonine <=> 2-Amino-3-oxo-4-phosphonooxybutyrate + H+ + NADH  (cytoplasm)
   Genes: 1284822.3.176_6.peg or 1284822.3.2750_7.peg

6. 4-hydroxythreonine-4-phosphate dehydrogenase, EC 1.1.1.262
   2-Amino-3-oxo-4-phosphonooxybutyrate + H+ => 3-Amino-2-oxopropyl phosphate + CO2  (cytoplasm)
   Genes: WP_004151623.1 or HK48_RS25940 or HK48_RS13380

7. pyridoxine 5-phosphate synthase, EC 2.6.99.2
   3-Amino-2-oxopropyl phosphate + 1-deoxy-D-xylulose 5-phosphate => 2 H2O + H+ + Pyridoxine 5-phosphate + phosphate  (cytoplasm)
   Genes: 1284822.3.983.peg

8. Pyridoxine 5-Phosphate Oxidase, EC 1.4.3.5
   O2 + Pyridoxine 5-phosphate => Hydrogen peroxide + Pyridoxal 5-phosphate  (cytoplasm)
   Genes: 1284822.3.3763.peg

9. Pyridoxal 5-Phosphate Phosphatase, EC 3.1.3.74
   H2O + Pyridoxal 5-phosphate => phosphate + Pyridoxal  (cytoplasm)
   Genes: 1284822.3.4025_16.peg

10. Pyridoxal Kinase, EC 2.7.1.35
   ATP + Pyridoxal => ADP + H+ + Pyridoxal 5-phosphate  (cytoplasm)
   Genes: 1284822.3.1967_11.peg or 1284822.3.3765_11.peg

11. pyridoxine 5-phosphate oxidase (anaerboic, EC 1.4.3.5
   NAD+ + Pyridoxine 5-phosphate => H+ + NADH + Pyridoxal 5-phosphate  (cytoplasm)

12. 4-(phosphonooxy)threonine:NAD oxidoreductase
   NAD+ + O-Phospho-4-hydroxy-L-threonine <=> 3-Amino-2-oxopropyl phosphate + CO2 + NADH  (cytoplasm)
   Genes: HK48_RS25940 or HK48_RS13380 or WP_004151623.1

13. Pyridoxamine Kinase, EC 2.7.1.35
   ATP + Pyridoxamine => ADP + H+ + Pyridoxamine 5-phosphate  (cytoplasm)
   Genes: WP_002907739.1 or HK48_RS08560 or HK48_RS17195 or HK48_RS25700 or WP_002887853.1

14. Pyridoxamine 5-Phosphate Oxidase, EC 1.4.3.5
   H2O + O2 + Pyridoxamine 5-phosphate => Hydrogen peroxide + Ammonium + Pyridoxal 5-phosphate  (cytoplasm)
   Genes: HK48_RS08570

15. Pyridoxine Kinase, EC 2.7.1.35
   ATP + Pyridoxine => ADP + H+ + Pyridoxine 5-phosphate  (cytoplasm)
   Genes: WP_002907739.1 or HK48_RS17195 or HK48_RS08560 or HK48_RS25700 or WP_002887853.1

Subsystem: Vitamin B6 metabolism